# Cardiolipin Biosynthesis CL(14:1(11Z)/16:1(9Z)/16:1(9Z)/22:1(11Z)) (PW010177)

Organism: Saccharomyces cerevisiae S288C
Source: YMDB

## Proteins
Probable 1-acyl-sn-glycerol-3-phosphate acyltransferase (SLC1, YDL052C, P33333); Glycerol-3-phosphate O-acyltransferase 1 (GPT1, YBL011W, P32784); Glycerol-3-phosphate O-acyltransferase 2 (GPT2, YKR067W, P36148); Lysophospholipid acyltransferase (ALE1, YOR175C, Q08548); CDP-diacylglycerol--glycerol-3-phosphate 3-phosphatidyltransferase (PGS1, YCL004W, P25578); Phosphatidate cytidylyltransferase (CDS1, YBR029C, P38221); Cardiolipin synthase (CRD1, YDL142C, Q07560); Lipase 5 (TGL5, YOR081C, Q12043); Lipase 4 (TGL4, YKR089C, P36165); Phosphatidylglycerophosphatase GEP4, mitochondrial (GEP4, YHR100C, P38812); Taz1p (N1NWI7); Cld1p (N1P9W4); Mitochondrial distribution and morphology protein 35 (MDM35, YKL053C-A, O60200); Mitochondrial distribution and morphology protein 10 (MDM10, YAL010C, P18409); Maintenance of mitochondrial morphology protein 1 (MMM1, YLL006W, P41800); Mitochondrial distribution and morphology protein 34 (MDM34, YGL219C, P53083); Phosphatidate cytidylyltransferase, mitochondrial (TAM41, YGR046W, P53230); Protein UPS1, mitochondrial (UPS1, YLR193C, Q05776); Lysophosphatidic acid:oleoyl-CoA acyltransferase 1 (LOA1, YPR139C, Q06508); Mitochondrial distribution and morphology protein 12 (MDM12, YOL009C, Q92328)

## Metabolites
Coenzyme A; Glycerol 3-phosphate; Pyrophosphate; LPA(16:0/0:0); Cytidine triphosphate; Palmityl-CoA; Dihydroxyacetone phosphate; Cytidine monophosphate; NADPH; NADP; hexadec-2-enoyl-CoA; palmitoyl-CoA; hydron; water; phosphate; PA(16:0/16:1(9Z)); CL(14:1(11Z)/16:1(9Z)/16:1(9Z)/22:1(11Z)); 1-MLCL(0:0/16:0/16:0/16:0); 2-MLCL(16:0/16:0/16:0/0:0); CDP-DG(14:1(11Z)/16:1(9Z)); CDP-DG(16:0/16:0); PA(14:1(11Z)/16:1(9Z)); PGP(14:1(11Z)/16:1(9Z)); PG(14:1(11Z)/16:1(9Z)); Glycerone phosphate

## Reactions of these enzymes among the pathway's metabolites
1. PA(14:1(11Z)/16:1(9Z)) + Hydrogen Ion + Cytidine triphosphate => Pyrophosphate + CDP-DG(14:1(11Z)/16:1(9Z)); enzyme: Phosphatidate cytidylyltransferase (CDS1), Phosphatidate cytidylyltransferase, mitochondrial (TAM41)
2. CDP-DG(14:1(11Z)/16:1(9Z)) + Glycerol 3-phosphate => PGP(14:1(11Z)/16:1(9Z)) + Hydrogen Ion + Cytidine monophosphate; enzyme: CDP-diacylglycerol--glycerol-3-phosphate 3-phosphatidyltransferase (PGS1)
3. PGP(14:1(11Z)/16:1(9Z)) + Water => Phosphate + PG(14:1(11Z)/16:1(9Z)); enzyme: Phosphatidylglycerophosphatase GEP4, mitochondrial (GEP4)
4. PG(14:1(11Z)/16:1(9Z)) + CDP-DG(16:0/16:0) => Cytidine monophosphate + Hydrogen Ion + CL(14:1(11Z)/16:1(9Z)/16:1(9Z)/22:1(11Z)); enzyme: Cardiolipin synthase (CRD1)
5. CL(14:1(11Z)/16:1(9Z)/16:1(9Z)/22:1(11Z)) => 1-MLCL(0:0/16:0/16:0/16:0); enzyme: Cld1p (N1P9W4)
6. 2-MLCL(16:0/16:0/16:0/0:0) => CL(14:1(11Z)/16:1(9Z)/16:1(9Z)/22:1(11Z)); enzyme: Taz1p (N1NWI7)